AGORA2 Staphylococcus aureus subsp aureus CBD 635: genome-scale metabolic model of Staphylococcus aureus subsp aureus CBD 635 (version 2.01)
AGORA2 reconstructs the metabolism of human-associated microbes: drafts from KBase/ModelSEED refined with the DEMETER pipeline (Heinken et al. 2023, PMID 36658342).

The model has 1410 reactions, 1171 metabolites and 833 genes. Metabolites by compartment: cytosol 1005, extracellular space 166.

Subsystems (reactions, genes):
- Transport, extracellular: 190, 146
- Exchange/demand reaction: 183, 114
- Glycerophospholipid metabolism: 160, 22
- Fatty acid synthesis: 124, 11
- Cell wall biosynthesis: 74, 32
- Nucleotide interconversion: 67, 30
- Valine, leucine, and isoleucine metabolism: 33, 26
- Glycolysis/gluconeogenesis: 33, 35
- Ubiquinone and other terpenoid-quinone biosynthesis: 24, 12
- Arginine and proline metabolism: 24, 25
- Folate metabolism: 24, 18
- Pyrimidine synthesis: 23, 14
- Pyruvate metabolism: 22, 26
- Glycine, serine, alanine, and threonine metabolism: 22, 23
- Citric acid cycle: 21, 22
- Pentose phosphate pathway: 21, 20
- Methionine and cysteine metabolism: 19, 20
- Peptide metabolism: 18, 3
- Histidine metabolism: 17, 16
- Reactions with no subsystem: 15, 20
- Vitamin B2 metabolism: 14, 13
- Aminosugar metabolism: 13, 16
- Thiamine metabolism: 12, 9
- Vitamin B12 metabolism: 11, 3
- CoA synthesis: 11, 10
- Purine synthesis: 11, 12
- Phenylalanine metabolism: 11, 11
- Purine catabolism: 10, 9
- Heme synthesis: 10, 10
- Pyrimidine catabolism: 10, 4
- NAD metabolism: 10, 8
- Galactose metabolism: 9, 6
- Tryptophan metabolism: 9, 14
- Fatty acid oxidation: 9, 8
- Lysine metabolism: 8, 8
- Alanine and aspartate metabolism: 8, 8
- Terpenoid backbone biosynthesis: 8, 5
- Drug metabolism: 7, 4
- Glutamate metabolism: 7, 8
- Glyoxylate and dicarboxylate metabolism: 7, 9
- Glutathione metabolism: 6, 4
- Urea cycle: 6, 7
- Cholesterol metabolism: 6, 5
- Fructose and mannose metabolism: 6, 6
- Propanoate metabolism: 5, 7
- Butanoate metabolism: 5, 5
- Squalene and cholesterol synthesis: 5, 5
- Starch and sucrose metabolism: 5, 3
- Unassigned: 5, 4
- Beta-alanine metabolism: 4, 3
- Nucleotide salvage pathway: 4, 4
- Biotin metabolism: 4, 5
- Pentose and glucuronate interconversions: 3, 3
- Tetrahydrobiopterin metabolism: 3, 2
- Naphthalene degradation: 3, 1
- Inositol phosphate metabolism: 3, 1
- Tyrosine metabolism: 3, 4
- ROS detoxification: 3, 8
- Polycyclic aromatic hydrocarbon degradation: 2, 1
- Vitamin B6 metabolism: 2, 3
- Aminobenzoate degradation: 2, 2
- Methane metabolism: 2, 4
- Oxidative phosphorylation: 2, 5
- tRNA Charging: 2, 2
- Nitrogen metabolism: 2, 1
- Sulfur metabolism: 2, 4
- Benzoate degradation: 1, 1
- Miscellaneous: 1, 0
- Selenoamino acid metabolism: 1, 1
- Biosynthesis of siderophore group nonribosomal peptides: 1, 1
- Lipoate metabolism: 1, 2
- Others: 1, 1